AGORA2 Lactobacillus casei A2 362: Glutamate metabolism
Organism: Lactobacillus casei A2 362
6 reactions and 10 genes.
Reactions are grouped by the subsystem they have in other AGORA2 strains.

1. glutamate racemase (GLUR), EC 5.1.1.3
   D-Glutamate <=> L-glutamate  (cytoplasm)
   Genes: LCA2362_RS0100950 or LCA2362_RS0113865 or WP_003577303.1
   MetaNetX MNXR31606

2. ATP:L-glutamate 1-phosphotransferase (G1PT)
   ATP + L-glutamate + H+ <=> ADP + L-Glutamyl 1-phosphate  (cytoplasm)
   Genes: LCA2362_RS0106150 or WP_003564267.1

3. Glutamine Synthetase (GLNS), EC 6.3.1.2
   ATP + L-glutamate + Ammonium => ADP + L-glutamine + H+ + phosphate  (cytoplasm)
   Genes: WP_003564630.1 or LCA2362_RS0105625
   Rhea 16172; KEGG R00253; MetaNetX MNXR100024

4. L-Glutamate:NADP+ oxidoreductase (transaminating) (GLUOX), EC 1.4.1.13
   2 L-glutamate + NADP+ <=> 2-Oxoglutarate + L-glutamine + H+ + NADPH  (cytoplasm)
   Genes: LCA2362_RS0111185 and LCA2362_RS0111190
   MetaNetX MNXR31609

5. glutamate dehydrogenase (NADP) (GLUDy), EC 1.4.1.4
   L-glutamate + H2O + NADP+ <=> 2-Oxoglutarate + H+ + NADPH + Ammonium  (cytoplasm)
   Genes: LCA2362_RS0100165
   MetaNetX MNXR82980

6. Glutamate Decarboxylase (GLUDC), EC 4.1.1.15
   L-glutamate + H+ => 4-Aminobutanoate + CO2  (cytoplasm)
   Rhea 17788; KEGG R00261; MetaNetX MNXR95942

Genes: LCA2362_RS0106150, WP_003564267.1, WP_003564630.1, LCA2362_RS0105625, LCA2362_RS0100165, LCA2362_RS0111185, LCA2362_RS0111190, LCA2362_RS0100950, LCA2362_RS0113865, WP_003577303.1